One subsystem of Lactobacillus fermentum strain MTCC 25067 (Tjmoutinho/Lactobacillus), a genome-scale metabolic model of Limosilactobacillus fermentum: 5 reactions and 6 genes.
The model file names no subsystems; reactions are grouped by the subsystem or pathway that their identifiers have in BiGG, VMH, KEGG or MetaCyc, so a group may be only a fragment of its pathway.

1. ATP:shikimate 3-phosphotransferase, EC 2.7.1.71
   ATP + Shikimate <-> ADP + H+ + 3-phosphoshikimate  (cytosol)
   Genes: 1613_._155_._peg_._1166

2. 5-O-(1-Carboxyvinyl)-3-phosphoshikimate phosphate-lyase (chorismate-forming), EC 4.2.3.5
   5-O--1-Carboxyvinyl-3-phosphoshikimate -> Phosphate + Chorismate  (cytosol)
   Genes: 1613_._155_._peg_._1173 or 1613_._155_._peg_._1174

3. L-arogenate:2-oxoglutarate aminotransferase, EC 2.6.1.57, 2.6.1.78
   Oxaloacetate + Pretyrosine <-> L-Aspartate + Prephenate  (cytosol)
   Genes: 1613_._155_._peg_._1165

4. Prephenate:NAD+ oxidoreductase(decarboxylating), EC 1.3.1.12
   NAD + Prephenate -> NADH + CO2 + p-hydroxyphenylpyruvate  (cytosol)
   Genes: 1613_._155_._peg_._1167 or 1613_._155_._peg_._1168

5. Prephenate:NADP+ oxidoreductase(decarboxylating), EC 1.3.1.13
   NADP + Prephenate -> NADPH + CO2 + p-hydroxyphenylpyruvate  (cytosol)
   Genes: 1613_._155_._peg_._1167 or 1613_._155_._peg_._1168

Genes: 1613_._155_._peg_._1166, 1613_._155_._peg_._1167, 1613_._155_._peg_._1168, 1613_._155_._peg_._1173, 1613_._155_._peg_._1174, 1613_._155_._peg_._1165

Subsystem: Phenylalanine, tyrosine and tryptophan biosynthesis